Pathway: Metabolic pathways - Serratia nevei (part 7 of 10)
KEGG pathway snev01100
Organism: Serratia nevei (Prokaryotes > Bacteria > Enterobacteria > Serratia)
The steps and any description are KEGG's general ones. This genome's genes are matched to them by orthology.

## Further reactions
3-Oxostearoyl-[acp] <=> (3R)-3-Hydroxyoctadecanoyl-[acyl-carrier protein]. 3-Oxostearoyl-[acp] + NADPH + H+ <=> (3R)-3-Hydroxyoctadecanoyl-[acyl-carrier protein] + NADP+ (R07763, EC 1.1.1.100). Catalysed by 3-oxoacyl-[acyl-carrier protein] reductase: OI978_03665, OI978_06000, OI978_08835, OI978_12785, OI978_17280, fabG.
(3R)-3-Hydroxyoctadecanoyl-[acyl-carrier protein] <=> (2E)-Octadecenoyl-[acp]. (3R)-3-Hydroxyoctadecanoyl-[acyl-carrier protein] <=> (2E)-Octadecenoyl-[acp] + H2O (R07764, EC 2.3.1.-, 4.2.1.-). Catalysed by 3-hydroxyacyl-[acyl-carrier-protein] dehydratase: fabZ.
Octanoic acid <=> [Lipoyl-carrier protein E2]-N6-octanoyl-L-lysine. ATP + Octanoic acid + Lipoyl-carrier protein E2 <=> [Lipoyl-carrier protein E2]-N6-octanoyl-L-lysine + AMP + Diphosphate (R12429, EC 6.3.1.20). Catalysed by lipoate---protein ligase: OI978_22295.
Retinol <=> Retinal. Retinol + NAD+ <=> Retinal + NADH + H+ (R02124, EC 1.1.1.1). Catalysed by S-(hydroxymethyl)glutathione dehydrogenase / alcohol dehydrogenase: OI978_26050; alcohol dehydrogenase, propanol-preferring: adhP (OI978_20050).
CoA <=> Acyl-carrier protein. CoA + Apo-[acyl-carrier protein] <=> Adenosine 3',5'-bisphosphate + Acyl-carrier protein (R01625, EC 2.7.8.7). Catalysed by holo-[acyl-carrier protein] synthase: acpS (OI978_13345); enterobactin synthetase component D / holo-[acyl-carrier protein] synthase: OI978_16440.
Acyl-carrier protein <=> Pantetheine 4'-phosphate. Acyl-carrier protein + H2O <=> Pantetheine 4'-phosphate + Apo-[acyl-carrier protein] (R01623, EC 3.1.4.14). Catalysed by acyl carrier protein phosphodiesterase: OI978_01685.
Pantetheine 4'-phosphate <=> Dephospho-CoA. Dephospho-CoA + H2O <=> Pantetheine 4'-phosphate + AMP (R03036, EC 3.6.1.9). Catalysed by nucleoside triphosphate diphosphatase: mazG (OI978_02780).
Acetoacetyl-CoA <=> Acetoacetate. Succinyl-CoA + Acetoacetate <=> Succinate + Acetoacetyl-CoA (R00410, EC 2.8.3.5). Catalysed by 3-oxoacid CoA-transferase subunit A: OI978_03840; 3-oxoacid CoA-transferase subunit B: OI978_03835.
Acetoacetyl-CoA <=> (S)-3-Hydroxybutanoyl-CoA. (S)-3-Hydroxybutanoyl-CoA + NADP+ <=> Acetoacetyl-CoA + NADPH + H+ (R01976, EC 1.1.1.157). Catalysed by 3-hydroxybutyryl-CoA dehydrogenase: OI978_03825, OI978_16960, OI978_24490.
(S)-3-Hydroxybutanoyl-CoA <=> (R)-3-Hydroxybutanoyl-CoA (R03276, EC 5.1.2.3). Catalysed by 3-hydroxyacyl-CoA dehydrogenase / enoyl-CoA hydratase / 3-hydroxybutyryl-CoA epimerase: fadJ; 3-hydroxyacyl-CoA dehydrogenase / enoyl-CoA hydratase / 3-hydroxybutyryl-CoA epimerase / enoyl-CoA isomerase: fadB.
Crotonoyl-CoA <=> Butanoyl-CoA. Butanoyl-CoA + NAD+ <=> Crotonoyl-CoA + NADH + H+ (R01171, EC 1.3.1.44). Catalysed by enoyl-[acyl-carrier protein] reductase / trans-2-enoyl-CoA reductase (NAD+): OI978_23450.
3-Oxopropanoate <=> beta-Alanine. L-Alanine + 3-Oxopropanoate <=> Pyruvate + beta-Alanine (R00907, EC 2.6.1.18). Catalysed by beta-alanine--pyruvate transaminase: OI978_03740.
3-Oxopropanoate <=> beta-Alanine. beta-Alanine + 2-Oxoglutarate <=> 3-Oxopropanoate + L-Glutamate (R00908, EC 2.6.1.19). Catalysed by 4-aminobutyrate aminotransferase: OI978_09500; 4-aminobutyrate aminotransferase / (S)-3-amino-2-methylpropionate transaminase / 5-aminovalerate transaminase: OI978_00910.
Propanoyl-CoA <=> Propanoyl phosphate. Propanoyl-CoA + Orthophosphate <=> Propanoyl phosphate + CoA (R00921, EC 2.3.1.8). Catalysed by phosphate acetyltransferase: pta.
Propanoyl-CoA <=> 2-Methylacetoacetyl-CoA. Propanoyl-CoA + Acetyl-CoA <=> CoA + 2-Methylacetoacetyl-CoA (R00927, EC 2.3.1.16). Catalysed by acetyl-CoA acyltransferase: fadA, fadI.
2,5-Dichloro-4-oxohex-2-enedioate <=> 2,5-Dichloro-carboxymethylenebut-2-en-4-olide. 2,5-Dichloro-carboxymethylenebut-2-en-4-olide + H2O <=> 2,5-Dichloro-4-oxohex-2-enedioate (R06835, EC 3.1.1.45). Catalysed by carboxymethylenebutenolidase: OI978_05385.
Fumarate <=> L-Aspartate. L-Aspartate <=> Fumarate + Ammonia (R00490, EC 4.3.1.1). Catalysed by aspartate ammonia-lyase: aspA (OI978_04900).
L-Glutamate <=> L-Glutamine. L-Glutamine + H2O <=> L-Glutamate + Ammonia (R00256, EC 3.5.1.2, 6.3.5.5). Catalysed by glutaminase: glsB (OI978_10660); carbamoyl-phosphate synthase large subunit: carB; carbamoyl-phosphate synthase small subunit: carA.
2-Oxoglutaramate <=> 2-Oxoglutarate. 2-Oxoglutaramate + H2O <=> 2-Oxoglutarate + Ammonia (R00269, EC 3.5.1.3). Catalysed by omega-amidase: OI978_02260.
L-Glutamate <=> D-Glutamate (R00260, EC 5.1.1.3). Catalysed by glutamate racemase: murI (OI978_07260).
2-Oxoglutarate <=> L-Glutamate. 2 L-Glutamate + NADP+ <=> L-Glutamine + 2-Oxoglutarate + NADPH + H+ (R00114, EC 1.4.1.13). Catalysed by glutamate synthase (NADPH) large chain: gltB; glutamate synthase (NADPH) small chain: OI978_09305.
L-Glutamate <=> (S)-1-Pyrroline-5-carboxylate. (S)-1-Pyrroline-5-carboxylate + NAD+ + 2 H2O <=> L-Glutamate + NADH + H+ (R00707, EC 1.2.1.88). Catalysed by RHH-type transcriptional regulator, proline utilization regulon repressor / proline dehydrogenase / delta 1-pyrroline-5-carboxylate dehydrogenase: putA.
2-Oxoglutarate <=> L-Glutamate. L-Glutamate + NAD+ + H2O <=> 2-Oxoglutarate + Ammonia + NADH + H+ (R00243, EC 1.4.1.3). Catalysed by glutamate dehydrogenase (NAD(P)+): OI978_20385.
Glyoxylate <=> 2-Hydroxy-3-oxopropanoate. 2 Glyoxylate <=> 2-Hydroxy-3-oxopropanoate + CO2 (R00013, EC 4.1.1.47). Catalysed by tartronate-semialdehyde synthase: gcl (OI978_01125).
Glyoxylate <=> Glycolate. Glycolate + NADP+ <=> Glyoxylate + NADPH + H+ (R00465, EC 1.1.1.79). Catalysed by glyoxylate/hydroxypyruvate/2-ketogluconate reductase: ghrB; glyoxylate/hydroxypyruvate reductase: ghrA.
(4R)-4-Hydroxy-2-oxoglutarate <=> L-erythro-4-Hydroxyglutamate. L-erythro-4-Hydroxyglutamate + 2-Oxoglutarate <=> (4R)-4-Hydroxy-2-oxoglutarate + L-Glutamate (R05052, EC 2.6.1.1). Catalysed by aspartate aminotransferase: OI978_24840.
L-erythro-4-Hydroxyglutamate <=> L-1-Pyrroline-3-hydroxy-5-carboxylate. L-1-Pyrroline-3-hydroxy-5-carboxylate + NAD+ + 2 H2O <=> L-erythro-4-Hydroxyglutamate + NADH + H+ (R04444, EC 1.2.1.88). Catalysed by RHH-type transcriptional regulator, proline utilization regulon repressor / proline dehydrogenase / delta 1-pyrroline-5-carboxylate dehydrogenase: putA.
L-erythro-4-Hydroxyglutamate <=> L-1-Pyrroline-3-hydroxy-5-carboxylate. L-1-Pyrroline-3-hydroxy-5-carboxylate + NADP+ + 2 H2O <=> L-erythro-4-Hydroxyglutamate + NADPH + H+ (R04445, EC 1.2.1.88). Catalysed by RHH-type transcriptional regulator, proline utilization regulon repressor / proline dehydrogenase / delta 1-pyrroline-5-carboxylate dehydrogenase: putA.
L-erythro-4-Hydroxyglutamate <=> L-4-Hydroxyglutamate semialdehyde. L-erythro-4-Hydroxyglutamate + NADH + H+ <=> L-4-Hydroxyglutamate semialdehyde + NAD+ + H2O (R05051, EC 1.2.1.88). Catalysed by RHH-type transcriptional regulator, proline utilization regulon repressor / proline dehydrogenase / delta 1-pyrroline-5-carboxylate dehydrogenase: putA.
Pyridoxine <=> Pyridoxine phosphate. ATP + Pyridoxine <=> ADP + Pyridoxine phosphate (R01909, EC 2.7.1.35). Catalysed by pyridoxine kinase: pdxY (OI978_19235), OI978_21095.
Hydroxypyruvate <=> 2-Hydroxy-3-oxopropanoate (R01394, EC 5.3.1.22). Catalysed by hydroxypyruvate isomerase: hyi (OI978_01120).
Glycine <=> L-2-Amino-3-oxobutanoic acid. Acetyl-CoA + Glycine <=> CoA + L-2-Amino-3-oxobutanoic acid (R00371, EC 2.3.1.29). Catalysed by glycine C-acetyltransferase: kbl (OI978_06965).
Glycine <=> L-Threonine. L-Threonine <=> Glycine + Acetaldehyde (R00751, EC 4.1.2.48). Catalysed by threonine aldolase: ltaE (OI978_25330).
L-Threonine <=> L-2-Amino-3-oxobutanoic acid. L-Threonine + NAD+ <=> L-2-Amino-3-oxobutanoic acid + NADH + H+ (R01465, EC 1.1.1.103). Catalysed by threonine 3-dehydrogenase: tdh (OI978_06970).
Ammonia <=> Hydroxylamine. Ammonia + NAD+ + H2O <=> Hydroxylamine + NADH + H+ (R00143, EC 1.7.99.1). Catalysed by hydroxylamine reductase: hcp (OI978_25315).
Ammonia <=> Carbamoyl phosphate. ATP + Ammonia + HCO3- <=> ADP + Carbamoyl phosphate + H2O (R00150, EC 2.7.2.2). Catalysed by carbamate kinase: OI978_01065.
Carbamoyl phosphate + Oxamate <=> Oxalureate. Carbamoyl phosphate + Oxamate <=> Orthophosphate + Oxalureate (R02937, EC 2.1.3.5). Catalysed by oxamate carbamoyltransferase subunit AllF: fdrA (OI978_01080).
Pyruvate <=> (S)-Lactate. (S)-Lactate + 2 Ferricytochrome c <=> Pyruvate + 2 Ferrocytochrome c + 2 H+ (R00196, EC 1.1.2.3). Catalysed by L-lactate dehydrogenase (cytochrome): lldD (OI978_12015).
Acetate <=> Acetyl adenylate. ATP + Acetate <=> Diphosphate + Acetyl adenylate (R00316, EC 6.2.1.1). Catalysed by acetyl-CoA synthetase: acs.
Acetyl adenylate <=> Acetyl-CoA. Acetyl adenylate + CoA <=> AMP + Acetyl-CoA (R00236, EC 6.2.1.1). Catalysed by acetyl-CoA synthetase: acs.
Acetaldehyde <=> Phosphonoacetaldehyde. Phosphonoacetaldehyde + H2O <=> Acetaldehyde + Orthophosphate (R00747, EC 3.11.1.1). Catalysed by phosphonoacetaldehyde hydrolase: OI978_22530.
Methylphosphonate <=> alpha-D-Ribose 1-methylphosphonate 5-triphosphate. ATP + Methylphosphonate <=> alpha-D-Ribose 1-methylphosphonate 5-triphosphate + Adenine (R10185, EC 2.7.8.37). Catalysed by alpha-D-ribose 1-methylphosphonate 5-triphosphate synthase subunit PhnL: phnL (OI978_04290); alpha-D-ribose 1-methylphosphonate 5-triphosphate synthase subunit PhnI: OI978_04275; alpha-D-ribose 1-methylphosphonate 5-triphosphate synthase subunit PhnH: phnH (OI978_04270); alpha-D-ribose 1-methylphosphonate 5-triphosphate synthase subunit PhnG: phnG (OI978_04265).
alpha-D-Ribose 1-methylphosphonate 5-triphosphate <=> alpha-D-Ribose 1-methylphosphonate 5-phosphate. alpha-D-Ribose 1-methylphosphonate 5-triphosphate + H2O <=> alpha-D-Ribose 1-methylphosphonate 5-phosphate + Diphosphate (R10186, EC 3.6.1.63). Catalysed by alpha-D-ribose 1-methylphosphonate 5-triphosphate diphosphatase: phnM (OI978_04295).
alpha-D-Ribose 1-methylphosphonate 5-phosphate <=> alpha-D-Ribose 1,2-cyclic phosphate 5-phosphate. alpha-D-Ribose 1-methylphosphonate 5-phosphate + S-Adenosyl-L-methionine + Reduced acceptor <=> alpha-D-Ribose 1,2-cyclic phosphate 5-phosphate + Methane + L-Methionine + 5'-Deoxyadenosine + Acceptor (R10204, EC 4.7.1.1). Catalysed by alpha-D-ribose 1-methylphosphonate 5-phosphate C-P lyase: OI978_04280.
alpha-D-Ribose 1,2-cyclic phosphate 5-phosphate <=> D-Ribose 1,5-bisphosphate. alpha-D-Ribose 1,2-cyclic phosphate 5-phosphate + H2O <=> D-Ribose 1,5-bisphosphate (R10205, EC 3.1.4.55). Catalysed by phosphoribosyl 1,2-cyclic phosphate phosphodiesterase: phnP (OI978_04310).
D-Ribose 1,5-bisphosphate <=> 5-Phospho-alpha-D-ribose 1-diphosphate. D-Ribose 1,5-bisphosphate + ATP <=> 5-Phospho-alpha-D-ribose 1-diphosphate + ADP (R06836, EC 2.7.4.23). Catalysed by ribose 1,5-bisphosphokinase: phnN (OI978_04300).
(R)-Lactate <=> Methylglyoxal. (R)-Lactate <=> Methylglyoxal + H2O (R09796, EC 4.2.1.130). Catalysed by D-lactate dehydratase / protein deglycase: hchA (OI978_16305).
Acetyl phosphate <=> Acetate. Acetyl phosphate + H2O <=> Acetate + Orthophosphate (R00317, EC 3.6.1.7). Catalysed by acylphosphatase: yccX (OI978_24660).
Pyruvate <=> Acetyl-CoA. Acetyl-CoA + Formate <=> CoA + Pyruvate (R00212, EC 2.3.1.54). Catalysed by formate C-acetyltransferase: pflB (OI978_24985).
Pyruvate <=> (R)-Lactate. (R)-Lactate + NAD+ <=> Pyruvate + NADH + H+ (R00704, EC 1.1.1.28). Catalysed by D-lactate dehydrogenase (quinone): dld (OI978_27020); D-lactate dehydrogenase: OI978_21350.
Pyruvate <=> L-Cysteine. L-Cysteine + H2O <=> Hydrogen sulfide + Pyruvate + Ammonia (R00782, EC 4.4.1.1, 4.4.1.13). Catalysed by cystathionine gamma-lyase: OI978_25630; cysteine-S-conjugate beta-lyase: metC; cysteine-S-conjugate beta-lyase: OI978_08235, OI978_18495, OI978_19390.
L-Cystine <=> Thiocysteine. L-Cystine + H2O <=> Pyruvate + Ammonia + Thiocysteine (R02408, EC 4.4.1.1, 4.4.1.13). Catalysed by cystathionine gamma-lyase: OI978_25630; cysteine-S-conjugate beta-lyase: metC; cysteine-S-conjugate beta-lyase: OI978_08235, OI978_18495, OI978_19390.
L-Cysteate <=> 3-Sulfopyruvate. L-Cysteate + 2-Oxoglutarate <=> 3-Sulfopyruvate + L-Glutamate (R02433, EC 2.6.1.1). Catalysed by aspartate aminotransferase: OI978_24840.
D-Alanine <=> D-Alanyl-D-alanine. ATP + 2 D-Alanine <=> ADP + Orthophosphate + D-Alanyl-D-alanine (R01150, EC 6.3.2.4). Catalysed by D-alanine-D-alanine ligase: OI978_02935, ddlA (OI978_27005).
Pyruvate <=> Mercaptopyruvate. Mercaptopyruvate + Thioredoxin <=> Hydrogen sulfide + Pyruvate + Thioredoxin disulfide (R03105, EC 2.8.1.2). Catalysed by thiosulfate/3-mercaptopyruvate sulfurtransferase: sseA (OI978_26730).
L-Cysteine <=> D-Cysteine (R00903, EC 5.1.1.10). Catalysed by amino-acid racemase: OI978_14780.
D-Cysteine <=> Pyruvate. D-Cysteine + H2O <=> Hydrogen sulfide + Ammonia + Pyruvate (R01874, EC 4.4.1.15). Catalysed by D-cysteine desulfhydrase: OI978_17815.
Pyruvate <=> Acetate. Pyruvate + Ubiquinone + H2O <=> Acetate + Ubiquinol + CO2 (R03145, EC 1.2.5.1). Catalysed by pyruvate dehydrogenase (quinone): poxB (OI978_25325).
3-Sulfinylpyruvate <=> 3-Sulfino-L-alanine. 3-Sulfino-L-alanine + 2-Oxoglutarate <=> 3-Sulfinylpyruvate + L-Glutamate (R02619, EC 2.6.1.1). Catalysed by aspartate aminotransferase: OI978_24840.
L-Cysteine + [Enzyme]-cysteine <=> [Enzyme]-S-sulfanylcysteine. [Enzyme]-cysteine + L-Cysteine <=> [Enzyme]-S-sulfanylcysteine + L-Alanine (R07460, EC 2.8.1.7). Catalysed by cysteine desulfurase: iscS (OI978_13520).
Pyruvate <=> (R)-Lactate. (R)-Lactate + Quinone <=> Pyruvate + Hydroquinone (R11591, EC 1.1.5.12). Catalysed by D-lactate dehydrogenase (quinone): dld.
Mercaptopyruvate <=> L-Cysteine. L-Cysteine + 2-Oxoglutarate <=> Mercaptopyruvate + Glutamate (R00896, EC 2.6.1.1). Catalysed by aspartate aminotransferase: OI978_24840.
Methylglyoxal <=> Hydroxyacetone. Methylglyoxal + NADPH + H+ <=> Hydroxyacetone + NADP+ (R02528, EC 1.1.1.-). Catalysed by NADP-dependent alcohol dehydrogenase: yqhD (OI978_09980).
Phosphoenolpyruvate <=> Pyruvate. Nucleoside triphosphate + Pyruvate <=> NDP + Phosphoenolpyruvate (R02320, EC 2.7.1.40). Catalysed by pyruvate kinase: pyk, pykF.
Oxaloacetate <=> L-Aspartate. L-Aspartate + H2O + Oxygen <=> Oxaloacetate + Ammonia + Hydrogen peroxide (R00357, EC 1.4.3.16). Catalysed by L-aspartate oxidase: nadB.
2-Oxoglutarate <=> Succinyl-CoA. 2-Oxoglutarate + CoA + NAD+ <=> Succinyl-CoA + CO2 + NADH + H+ (R08549, EC 1.2.1.105). Catalysed by 2-oxoglutarate dehydrogenase E1 component: sucA; dihydrolipoyl dehydrogenase: OI978_07220, lpdA; 2-oxoglutarate dehydrogenase E2 component (dihydrolipoamide succinyltransferase): odhB.
D-Glutamate <=> D-Glutamine. D-Glutamine + H2O <=> D-Glutamate + Ammonia (R01579, EC 3.5.1.2). Catalysed by glutaminase: glsB.
L-Glutamine <=> D-Glutamine (R00579, EC 5.1.1.10). Catalysed by amino-acid racemase: OI978_14780.
Succinate semialdehyde <=> 2,4-Dihydroxyhept-2-enedioate. Succinate semialdehyde + Pyruvate <=> 2,4-Dihydroxyhept-2-enedioate (R01647, EC 4.1.2.52). Catalysed by 4-hydroxy-2-oxoheptanedioate aldolase: hpaI (OI978_03625).
2-Methylprop-2-enoyl-CoA <=> (S)-3-Hydroxyisobutyryl-CoA. 2-Methylprop-2-enoyl-CoA + H2O <=> (S)-3-Hydroxyisobutyryl-CoA (R04224, EC 4.2.1.17). Catalysed by enoyl-CoA hydratase: OI978_16970; 3-hydroxyacyl-CoA dehydrogenase / enoyl-CoA hydratase / 3-hydroxybutyryl-CoA epimerase: fadJ; 3-hydroxyacyl-CoA dehydrogenase / enoyl-CoA hydratase / 3-hydroxybutyryl-CoA epimerase / enoyl-CoA isomerase: fadB.
(S)-Methylmalonate semialdehyde <=> Propanoyl-CoA. (S)-Methylmalonate semialdehyde + CoA + NAD+ <=> Propanoyl-CoA + CO2 + NADH + H+ (R00935, EC 1.2.1.27). Catalysed by malonate-semialdehyde dehydrogenase (acetylating) / methylmalonate-semialdehyde dehydrogenase: OI978_03745, OI978_07675.
(S)-Methylmalonate semialdehyde <=> L-3-Aminoisobutanoate. L-Alanine + (S)-Methylmalonate semialdehyde <=> Pyruvate + L-3-Aminoisobutanoate (R04187, EC 2.6.1.18). Catalysed by beta-alanine--pyruvate transaminase: OI978_03740.
(S)-Methylmalonate semialdehyde <=> L-3-Aminoisobutanoate. L-3-Aminoisobutanoate + 2-Oxoglutarate <=> (S)-Methylmalonate semialdehyde + L-Glutamate (R04188, EC 2.6.1.22). Catalysed by 4-aminobutyrate aminotransferase / (S)-3-amino-2-methylpropionate transaminase / 5-aminovalerate transaminase: OI978_00910.
(9Z,12Z,15Z)-Octadecatrienoic acid <=> Phosphatidylcholine. Phosphatidylcholine + H2O <=> 1-Acyl-sn-glycero-3-phosphocholine + (9Z,12Z,15Z)-Octadecatrienoic acid (R07859, EC 3.1.1.4). Catalysed by phospholipase A1/A2: pldA (OI978_05620).
(9Z,12Z,15Z)-Octadecatrienoic acid <=> Phosphatidylcholine. Phosphatidylcholine + H2O <=> 2-Acyl-sn-glycero-3-phosphocholine + (9Z,12Z,15Z)-Octadecatrienoic acid (R07860, EC 3.1.1.32). Catalysed by phospholipase A1/A2: pldA; cGAMP-activated phospholipase: OI978_11665.
D-Phenylalanine <=> Phenylpyruvate. D-Phenylalanine + H2O + Quinone <=> Phenylpyruvate + Ammonia + Hydroquinone (R01374, EC 1.4.5.1). Catalysed by D-amino-acid dehydrogenase: OI978_18755.
Phenylacetic acid <=> Phenylacetaldehyde. Phenylacetaldehyde + NAD+ + H2O <=> Phenylacetic acid + NADH + H+ (R02536, EC 1.2.1.39). Catalysed by phenylacetaldehyde dehydrogenase: OI978_01965.
L-Phenylalanine <=> N-Acetyl-L-phenylalanine. Acetyl-CoA + L-Phenylalanine <=> CoA + N-Acetyl-L-phenylalanine (R00693, EC 2.3.1.53). Catalysed by L-phenylalanine/L-methionine N-acetyltransferase: OI978_07730.
L-Phenylalanine <=> 2-Phenylacetamide. L-Phenylalanine + Oxygen <=> 2-Phenylacetamide + CO2 (R00698, EC 1.11.1.21). Catalysed by catalase-peroxidase: katG (OI978_16290).
4-Hydroxyphenylacetaldehyde <=> 4-Hydroxyphenylacetate. 4-Hydroxyphenylacetaldehyde + NAD+ + H2O <=> 4-Hydroxyphenylacetate + NADH + H+ (R02695, EC 1.2.1.39). Catalysed by phenylacetaldehyde dehydrogenase: OI978_01965.
4-Hydroxyphenylacetate <=> 3,4-Dihydroxyphenylacetate. 4-Hydroxyphenylacetate + Oxygen + NADH + H+ <=> 3,4-Dihydroxyphenylacetate + NAD+ + H2O (R02698, EC 1.14.14.9). Catalysed by 4-hydroxyphenylacetate 3-monooxygenase: hpaB (OI978_03610); flavin reductase (NADH): hpaC.
Mandelonitrile <=> Prunasin. Prunasin + H2O <=> Mandelonitrile + D-Glucose (R02558, EC 3.2.1.21). Catalysed by beta-glucosidase: bglX (OI978_26985).
Prunasin <=> Amygdalin. Prunasin + D-Glucose <=> Amygdalin + H2O (R02985, EC 3.2.1.21). Catalysed by beta-glucosidase: bglX.
Quercetin <=> Isoquercitrin. Isoquercitrin + H2O <=> Quercetin + beta-D-Glucose (R13065, EC 3.2.1.21). Catalysed by beta-glucosidase: bglX.
4-Coumaryl alcohol <=> p-Hydroxyphenyl lignin (R04007, EC 1.11.1.21). Catalysed by catalase-peroxidase: katG.
Coniferyl alcohol <=> Guaiacyl lignin (R02596, EC 1.11.1.21). Catalysed by catalase-peroxidase: katG.
Sinapyl alcohol <=> Syringyl lignin (R03919, EC 1.11.1.21). Catalysed by catalase-peroxidase: katG.
Itaconate <=> Itaconyl-CoA. ATP + Itaconate + CoA <=> ADP + Orthophosphate + Itaconyl-CoA (R02404, EC 6.2.1.5). Catalysed by succinyl-CoA synthetase alpha subunit: sucD; succinyl-CoA synthetase beta subunit: sucC.
Glycerone phosphate <=> Methylglyoxal. Glycerone phosphate <=> Methylglyoxal + Orthophosphate (R01016, EC 4.2.3.3). Catalysed by methylglyoxal synthase: OI978_24685.
2-Deoxy-5-keto-D-gluconic acid 6-phosphate <=> 2-Deoxy-5-keto-D-gluconic acid. 2-Deoxy-5-keto-D-gluconic acid + ATP <=> 2-Deoxy-5-keto-D-gluconic acid 6-phosphate + ADP (R05661, EC 2.7.1.92). Catalysed by 5-dehydro-2-deoxygluconokinase: iolC (OI978_07700).
GTP <=> GMP. GTP + H2O <=> GMP + Diphosphate (R00426, EC 3.6.1.9). Catalysed by nucleoside triphosphate diphosphatase: mazG.
GTP <=> Guanosine 3'-diphosphate 5'-triphosphate. ATP + GTP <=> AMP + Guanosine 3'-diphosphate 5'-triphosphate (R00429, EC 2.7.6.5). Catalysed by GTP pyrophosphokinase: relA (OI978_02785); GTP diphosphokinase / guanosine-3',5'-bis(diphosphate) 3'-diphosphatase: spoT (OI978_06805).
Guanosine 3'-diphosphate 5'-triphosphate <=> Guanosine 3',5'-bis(diphosphate). Guanosine 3'-diphosphate 5'-triphosphate + H2O <=> Guanosine 3',5'-bis(diphosphate) + Orthophosphate (R03409, EC 3.6.1.11, 3.6.1.40). Catalysed by exopolyphosphatase / guanosine-5'-triphosphate,3'-diphosphate pyrophosphatase: ppx (OI978_05815), ppx (OI978_14160).
Guanosine 3',5'-bis(diphosphate) <=> GDP. Guanosine 3',5'-bis(diphosphate) + H2O <=> GDP + Diphosphate (R00336, EC 3.1.7.2). Catalysed by GTP diphosphokinase / guanosine-3',5'-bis(diphosphate) 3'-diphosphatase: spoT.
GDP <=> GTP. GTP + Pyruvate <=> GDP + Phosphoenolpyruvate (R00430, EC 2.7.1.40). Catalysed by pyruvate kinase: pyk, pykF.
GTP <=> 3',5'-Cyclic GMP. GTP <=> 3',5'-Cyclic GMP + Diphosphate (R00434, EC 4.6.1.1). Catalysed by adenylate cyclase, class 1: OI978_05680.
3',5'-Cyclic GMP <=> GMP. 3',5'-Cyclic GMP + H2O <=> GMP (R01234, EC 3.1.4.17). Catalysed by 3',5'-cyclic-nucleotide phosphodiesterase: OI978_00400.
GMP <=> Guanosine. ATP + Guanosine <=> ADP + GMP (R01228, EC 2.7.1.73). Catalysed by inosine kinase: OI978_01195.
Guanine <=> GMP. GMP + Diphosphate <=> Guanine + 5-Phospho-alpha-D-ribose 1-diphosphate (R01229, EC 2.4.2.22, 2.4.2.8). Catalysed by hypoxanthine phosphoribosyltransferase: hpt (OI978_10845); xanthine phosphoribosyltransferase: gpt (OI978_02140).
Xanthine <=> Xanthosine 5'-phosphate. Xanthosine 5'-phosphate + Diphosphate <=> Xanthine + 5-Phospho-alpha-D-ribose 1-diphosphate (R02142, EC 2.4.2.22, 2.4.2.8). Catalysed by hypoxanthine phosphoribosyltransferase: hpt; xanthine phosphoribosyltransferase: gpt.
Xanthosine 5'-phosphate <=> Xanthosine. Xanthosine 5'-phosphate + H2O <=> Xanthosine + Orthophosphate (R02719, EC 3.1.3.5). Catalysed by 5'-nucleotidase: OI978_00530; 5'/3'-nucleotidase: surE; 5'-nucleotidase / UDP-sugar diphosphatase: ushA.
Xanthosine <=> Xanthine. Xanthosine + Orthophosphate <=> Xanthine + alpha-D-Ribose 1-phosphate (R02297, EC 2.4.2.1). Catalysed by purine-nucleoside phosphorylase: xapA; purine-nucleoside phosphorylase: deoD; purine/pyrimidine-nucleoside phosphorylase: ppnP.
dGTP <=> dGMP. dGTP + H2O <=> dGMP + Diphosphate (R01855, EC 3.6.1.-). Catalysed by XTP/dITP diphosphohydrolase: OI978_10680.
dGTP <=> Deoxyguanosine. dGTP + H2O <=> Deoxyguanosine + Triphosphate (R01856, EC 3.1.5.1). Catalysed by dGTPase: dgt (OI978_02805).
Deoxyguanosine <=> dGMP. dGMP + H2O <=> Deoxyguanosine + Orthophosphate (R01968, EC 3.1.3.5, 3.1.3.89). Catalysed by 5'-nucleotidase: OI978_00530; 5'/3'-nucleotidase: surE; 5'-deoxynucleotidase: yfbR (OI978_15355); 5'-nucleotidase / UDP-sugar diphosphatase: ushA.
Deoxyguanosine <=> Guanine. Deoxyguanosine + Orthophosphate <=> Guanine + 2-Deoxy-D-ribose 1-phosphate (R01969, EC 2.4.2.1). Catalysed by purine-nucleoside phosphorylase: xapA; purine-nucleoside phosphorylase: deoD.
GTP <=> dGTP. GTP + Formate <=> dGTP + CO2 + H2O (R11633, EC 1.1.98.6). Catalysed by ribonucleoside-triphosphate reductase (formate): nrdD (OI978_04235).
Dihydrofolate <=> Folate. Dihydrofolate + NAD+ <=> Folate + NADH + H+ (R02235, EC 1.5.1.3). Catalysed by dihydrofolate reductase: folA.
Folate <=> Tetrahydrofolate. Tetrahydrofolate + 2 NAD+ <=> Folate + 2 NADH + 2 H+ (R00937, EC 1.5.1.3). Catalysed by dihydrofolate reductase: folA.
Tetrahydrofolate <=> 10-Formyltetrahydrofolate. 10-Formyltetrahydrofolate + H2O <=> Formate + Tetrahydrofolate (R00944, EC 3.5.1.10). Catalysed by formyltetrahydrofolate deformylase: purU (OI978_18935).
Folinic acid <=> 5,10-Methenyltetrahydrofolate. ATP + Folinic acid + H+ <=> ADP + Orthophosphate + 5,10-Methenyltetrahydrofolate (R02301, EC 6.3.3.2). Catalysed by 5-formyltetrahydrofolate cyclo-ligase: OI978_11225.
Tetrahydrofolate <=> 10-Formyltetrahydrofolate. L-Methionyl-tRNA + 10-Formyltetrahydrofolate <=> Tetrahydrofolate + N-Formylmethionyl-tRNA (R03940, EC 2.1.2.9). Catalysed by methionyl-tRNA formyltransferase: fmt (OI978_08470).
Tetrahydrofolate <=> 5,10-Methenyltetrahydrofolate. 5'-Phosphoribosylglycinamide + 5,10-Methenyltetrahydrofolate + H2O <=> 5'-Phosphoribosyl-N-formylglycinamide + Tetrahydrofolate (R04326, EC 2.1.2.2). Catalysed by phosphoribosylglycinamide formyltransferase 1: purN.
Folate <=> Tetrahydrofolate. Tetrahydrofolate + 2 NADP+ <=> Folate + 2 NADPH + 2 H+ (R00940, EC 1.5.1.3). Catalysed by dihydrofolate reductase: folA.
Dihydrofolate <=> Folate. Dihydrofolate + NADP+ <=> Folate + NADPH + H+ (R02236, EC 1.5.1.3). Catalysed by dihydrofolate reductase: folA.
Thiosulfate <=> Sulfite. Thiosulfate + Cyanide ion <=> Sulfite + Thiocyanate (R01931, EC 2.8.1.1). Catalysed by thiosulfate/3-mercaptopyruvate sulfurtransferase: sseA; thiosulfate sulfurtransferase: glpE (OI978_07860).
P1,P4-Bis(5'-adenosyl)tetraphosphate <=> ADP. P1,P4-Bis(5'-adenosyl)tetraphosphate + H2O <=> 2 ADP (R00125, EC 3.6.1.41). Catalysed by bis(5'-nucleosyl)-tetraphosphatase (symmetrical): apaH (OI978_03145).
AMP <=> Adenine. AMP + H2O <=> Adenine + D-Ribose 5-phosphate (R00182, EC 3.2.2.4). Catalysed by AMP nucleosidase: OI978_16545; pyrimidine/purine-5'-nucleotide nucleosidase: ppnN (OI978_12385).
Adenosine <=> Adenine. Adenosine + Orthophosphate <=> Adenine + alpha-D-Ribose 1-phosphate (R01561, EC 2.4.2.1). Catalysed by purine-nucleoside phosphorylase: xapA; purine-nucleoside phosphorylase: deoD; purine-nucleoside/S-methyl-5'-thioadenosine phosphorylase / adenosine deaminase: yfiH; purine/pyrimidine-nucleoside phosphorylase: ppnP.
AMP <=> Adenine. AMP + Diphosphate <=> Adenine + 5-Phospho-alpha-D-ribose 1-diphosphate (R00190, EC 2.4.2.7). Catalysed by adenine phosphoribosyltransferase: apt (OI978_01245).
ATP <=> AMP. ATP + H2O <=> AMP + Diphosphate (R00087, EC 3.6.1.9). Catalysed by nucleoside triphosphate diphosphatase: mazG.
ATP <=> 3',5'-Cyclic AMP. ATP <=> 3',5'-Cyclic AMP + Diphosphate (R00089, EC 4.6.1.1). Catalysed by adenylate cyclase, class 1: OI978_05680.
3',5'-Cyclic AMP <=> AMP. 3',5'-Cyclic AMP + H2O <=> AMP (R00191, EC 3.1.4.17, 3.1.4.53). Catalysed by 3',5'-cyclic-nucleotide phosphodiesterase: OI978_00400; 3',5'-cyclic-AMP phosphodiesterase: cpdA (OI978_09890), OI978_15720.
dATP <=> dADP. dATP + Pyruvate <=> dADP + Phosphoenolpyruvate (R01138, EC 2.7.1.40). Catalysed by pyruvate kinase: pyk, pykF.
dADP <=> dAMP. ATP + dAMP <=> ADP + dADP (R01547, EC 2.7.4.3). Catalysed by adenylate kinase: adk.
dAMP <=> Deoxyadenosine. dAMP + H2O <=> Deoxyadenosine + Orthophosphate (R02088, EC 3.1.3.5, 3.1.3.89). Catalysed by 5'-nucleotidase: OI978_00530; 5'/3'-nucleotidase: surE; 5'-deoxynucleotidase: yfbR; 5'-nucleotidase / UDP-sugar diphosphatase: ushA.
Deoxyadenosine <=> Deoxyinosine. Deoxyadenosine + H2O <=> Deoxyinosine + Ammonia (R02556, EC 3.5.4.4). Catalysed by adenosine deaminase: add.
Deoxyadenosine <=> Adenine. Deoxyadenosine + Orthophosphate <=> Adenine + 2-Deoxy-D-ribose 1-phosphate (R02557, EC 2.4.2.1). Catalysed by purine-nucleoside phosphorylase: xapA; purine-nucleoside phosphorylase: deoD.
ATP <=> dATP. ATP + Formate <=> dATP + CO2 + H2O (R11634, EC 1.1.98.6). Catalysed by ribonucleoside-triphosphate reductase (formate): nrdD.
Methanesulfonic acid <=> Sulfite. Methanesulfonic acid + Reduced FMN + Oxygen <=> FMN + Sulfite + H2O + Formaldehyde (R10206, EC 1.14.14.34, 1.14.14.5). Catalysed by FMN reductase: ssuE (OI978_24780); alkanesulfonate monooxygenase: ssuD (OI978_24790).
